Cardiolipin Biosynthesis CL(18:1(9Z)/18:2(9Z,12Z)/22:5(7Z,10Z,13Z,16Z,19Z)/18:2(9Z,12Z)) (SMP0094593, PW095614)

Organism: Rattus norvegicus
Category: Metabolic

Description:
Cardiolipin (CL) is an important component of the inner mitochondrial membrane where it constitutes about 20% of the total lipid composition. It is essential for the optimal function of numerous enzymes that are involved in mitochondrial energy metabolism (Wikipedia). Cardiolipin biosynthesis occurs mainly in the mitochondria, but there also exists an alternative synthesis route for CDP-diacylglycerol that takes place in the endoplasmic reticulum. This second route may supplement this pathway. All membrane-localized enzymes are coloured dark green in the image. First, dihydroxyacetone phosphate (or glycerone phosphate) from glycolysis is used by the cytosolic enzyme glycerol-3-phosphate dehydrogenase [NAD(+)] to synthesize sn-glycerol 3-phosphate. Second, the mitochondrial outer membrane enzyme glycerol-3-phosphate acyltransferase esterifies an acyl-group to the sn-1 position of sn-glycerol 3-phosphate to form 1-acyl-sn-glycerol 3-phosphate (lysophosphatidic acid or LPA). Third, the enzyme 1-acyl-sn-glycerol-3-phosphate acyltransferase converts LPA into phosphatidic acid (PA or 1,2-diacyl-sn-glycerol 3-phosphate) by esterifying an acyl-group to the sn-2 position of the glycerol backbone. PA is then transferred to the inner mitochondrial membrane to continue cardiolipin synthesis. Fourth, magnesium-dependent phosphatidate cytidylyltransferase catalyzes the conversion of PA into CDP-diacylglycerol. Fifth, CDP-diacylglycerol--glycerol-3-phosphate 3-phosphatidyltransferase synthesizes phosphatidylglycerophosphate (PGP). Sixth, phosphatidylglycerophosphatase and protein-tyrosine phosphatase dephosphorylates PGP to form phosphatidylglycerol (PG). Last, cardiolipin synthase catalyzes the synthesis of cardiolipin by transferring a phosphatidyl group from a second CDP-diacylglycerol to PG. It requires a divalent metal cation cofactor.

Reactions:
1. NADH + Dihydroxyacetone phosphate + Hydrogen Ion => NAD + Glycerol 3-phosphate; catalyst: Glycerol-3-phosphate dehydrogenase [NAD(+)], cytoplasmic (Gpd1l)
2. Oleoyl-CoA + Glycerol 3-phosphate => Coenzyme A + LPA(18:1(9Z)/0:0); catalyst: Glycerol-3-phosphate acyltransferase 2, mitochondrial (Gpat2)
3. Linoleoyl-CoA + LPA(18:1(9Z)/0:0) => Coenzyme A + PA(18:1(9Z)/18:2(9Z,12Z)); catalyst: 1-acylglycerol-3-phosphate O-acyltransferase 1
4. Transport: PA(18:1(9Z)/18:2(9Z,12Z)) [Mitochondrial Outer Membrane] => PA(18:1(9Z)/18:2(9Z,12Z)) [Mitochondrial Inner Membrane]
5. Cytidine triphosphate + PA(18:1(9Z)/18:2(9Z,12Z)) => CDP-DG(18:1(9Z)/18:2(9Z,12Z)) + Pyrophosphate; catalyst: Phosphatidate cytidylyltransferase (Cds2); EC 2.7.7.41
6. CDP-DG(18:1(9Z)/18:2(9Z,12Z)) + Glycerol 3-phosphate => Cytidine monophosphate + PGP(18:1(9Z)/18:2(9Z,12Z)); catalyst: CDP-diacylglycerol--glycerol-3-phosphate 3-phosphatidyltransferase (Pgs1); EC 2.7.8.5
7. Water + PGP(18:1(9Z)/18:2(9Z,12Z)) => PG(18:1(9Z)/18:2(9Z,12Z)) + Phosphate; catalyst: Phosphatidylglycerophosphatase and protein-tyrosine phosphatase 1 (Ptpmt1)
8. PG(18:1(9Z)/18:2(9Z,12Z)) + CDP-DG(22:5(7Z,10Z,13Z,16Z,19Z)/18:2(9Z,12Z)) => Cytidine monophosphate + CL(18:1(9Z)/18:2(9Z,12Z)/22:5(7Z,10Z,13Z,16Z,19Z)/18:2(9Z,12Z)); catalyst: Cardiolipin synthase (CMP-forming) (Crls1)

Linked pathways:
Glycolysis via Dihydroxyacetone phosphate

Proteins:
Phosphatidate cytidylyltransferase (Cds2, G3V8W2); Phosphatidylglycerophosphatase and protein-tyrosine phosphatase 1 (Ptpmt1, G3V7B6); CDP-diacylglycerol--glycerol-3-phosphate 3-phosphatidyltransferase (Pgs1, D4A5W8); Cardiolipin synthase (CMP-forming) (Crls1, Q5U2V5); Glycerol-3-phosphate dehydrogenase [NAD(+)] (Gpd1l, D3ZAP9); Glycerol-3-phosphate acyltransferase 2, mitochondrial (Gpat2, D3ZI76); 1-acylglycerol-3-phosphate O-acyltransferase 1

Metabolites:
CDP-DG(18:1(9Z)/18:2(9Z,12Z)); CDP-DG(22:5(7Z,10Z,13Z,16Z,19Z)/18:2(9Z,12Z)); CL(18:1(9Z)/18:2(9Z,12Z)/22:5(7Z,10Z,13Z,16Z,19Z)/18:2(9Z,12Z)); Coenzyme A; Cytidine monophosphate; Cytidine triphosphate; Dihydroxyacetone phosphate; Glycerol 3-phosphate; Hydrogen Ion; LPA(18:1(9Z)/0:0); Linoleoyl-CoA; NAD; NADH; Oleoyl-CoA; PA(18:1(9Z)/18:2(9Z,12Z)); PG(18:1(9Z)/18:2(9Z,12Z)); PGP(18:1(9Z)/18:2(9Z,12Z)); Phosphate; Pyrophosphate; Water